One subsystem of Path2Models BMID000000142766, a genome-scale metabolic model of Pseudomonas fluorescens A506: 27 reactions and 63 genes.
The model assigns no subsystems; reactions are grouped by the KEGG pathway of their KEGG reaction, so a group may be only a fragment of its pathway. Arrows are two-way because the pipeline did not curate directions.

reaction | equation | compartment | EC | gene rule | PMID
Succinate:CoA ligase (ADP-forming) | ADP + phosphate + succinyl-CoA(5-) <=> CoA + succinate(2-) + ATP | intracellular | 6.2.1.4, 6.2.1.5 | PflA506_1844 or PflA506_1845 | -
Succinate:(acceptor) oxidoreductase | H(+) + succinate(2-) + FAD <=> H(+) + FADH2 + fumarate(2-) | intracellular | 1.3.5.1, 1.3.99.1 | PflA506_1837 or PflA506_1838 or PflA506_1839 or PflA506_1840 | -
(S)-malate hydro-lyase (fumarate-forming) | H2O + fumarate(2-) <=> (S)-malate | intracellular | 4.2.1.2 | PflA506_0861 or PflA506_3627 or PflA506_4261 | -
succinyl-CoA:malate CoA-transferase | succinyl-CoA(5-) + (S)-malate <=> (S)-malyl-CoA + succinate(2-) | intracellular | 2.8.3.- | PflA506_1844 or PflA506_1845 | -
isocitrate hydro-lyase (cis-aconitate-forming) | H2O + cis-aconitate(3-) <=> isocitrate(3-) | intracellular | 4.2.1.3 | PflA506_1556 or PflA506_2542 or PflA506_3933 | -
Isocitrate:NADP+ oxidoreductase (decarboxylating) | CO(2) + 2-oxoglutarate + NADPH <=> NADP(+) + isocitrate(3-) | intracellular | 1.1.1.42 | PflA506_3190 or PflA506_3191 | -
3-hydroxypropionate:NADP+ oxidoreductase | H(+) + 3-oxopropanoate + NADPH <=> NADP(+) + 3-hydroxypropanoate | intracellular | 1.1.1.-, 1.1.1.298 | PflA506_2801 | -
3-oxopropanoate:NADP+ oxidoreductase (CoA-malonylating) | H(+) + malonyl-CoA(5-) + NADPH <=> CoA + 3-oxopropanoate + NADP(+) | intracellular | 1.2.1.-, 1.2.1.18, 1.2.1.75 | PflA506_0655 or PflA506_2224 or PflA506_4495 | -
5,10-methylenetetrahydrofolate:NADP+ oxidoreductase | (6R)-5,10-methylenetetrahydrofolate + NADP(+) <=> (6R)-5,10-methenyltetrahydrofolate + NADPH | intracellular | 1.5.1.5 | PflA506_3307 | -
5,10-Methenyltetrahydrofolate 5-hydrolase (decyclizing) | H2O + (6R)-5,10-methenyltetrahydrofolate <=> H(+) + 10-formyltetrahydrofolate(2-) | intracellular | 3.5.4.9, 6.3.4.3 | PflA506_3307 | -
Formate:tetrahydrofolate ligase (ADP-forming) | ATP + formate + (6S)-5,6,7,8-tetrahydrofolate <=> 10-formyltetrahydrofolate(2-) + ADP + phosphate | intracellular | 3.5.4.9, 6.3.4.3 | PflA506_0592 or PflA506_3805 or PflA506_4327 | -
citrate hydro-lyase (cis-aconitate-forming) | H2O + cis-aconitate(3-) <=> citrate | intracellular | 4.2.1.3, 4.2.1.4 | PflA506_1556 or PflA506_2542 or PflA506_3933 | -
acetyl-CoA:oxaloacetate C-acetyltransferase [(pro-S)-carboxymethyl-forming, ADP-phosphorylating] | CoA + citrate + ATP <=> acetyl-CoA(4-) + oxaloacetate + ADP + phosphate | intracellular | 2.3.3.8, 4.1.3.6 | PflA506_1836 or PflA506_2556 | -
Acetate:CoA ligase (AMP-forming) | diphosphate(3-) + AMP + acetyl-CoA(4-) <=> CoA + acetate + ATP | intracellular | 6.2.1.1 | PflA506_2699 or PflA506_4079 or PflA506_4537 | -
Acetyl-CoA:acetyl-CoA C-acetyltransferase | CoA + acetoacetyl-CoA(4-) <=> 2 acetyl-CoA(4-) | intracellular | 2.3.1.16, 2.3.1.9 | PflA506_0633 or PflA506_2119 or PflA506_2282 or PflA506_2503 or PflA506_2697 or PflA506_3628 or PflA506_3967 | -
acetyl-CoA:phosphate acetyltransferase | CoA + acetyl phosphate(2-) <=> acetyl-CoA(4-) + phosphate | intracellular | 2.3.1.8 | PflA506_0751 | -
Acetyl-CoA:carbon-dioxide ligase (ADP-forming) | H(+) + malonyl-CoA(5-) + ADP + phosphate <=> acetyl-CoA(4-) + ATP + bicarbonate | intracellular | 6.4.1.2 | PflA506_0597 or PflA506_0598 or PflA506_1248 or PflA506_3500 | -
Pyruvate:carbon-dioxide ligase (ADP-forming) | pyruvate + ATP + bicarbonate <=> H(+) + oxaloacetate + ADP + phosphate | intracellular | 6.4.1.1 | PflA506_5374 or PflA506_5375 | -
phosphate:oxaloacetate carboxy-lyase (adding phosphate;phosphoenolpyruvate-forming) | H(+) + oxaloacetate + phosphate <=> CO(2) + H2O + phosphoenolpyruvate | intracellular | 4.1.1.31 | PflA506_1202 or PflA506_0267 | -
pyruvate:ferredoxin 2-oxidoreductase (CoA-acetylating) | H(+) + CO(2) + reduced ferredoxin + acetyl-CoA(4-) <=> CoA + oxidized ferredoxin + pyruvate | intracellular | 1.2.7.-, 1.2.7.1 | PflA506_0450 or PflA506_0451 or PflA506_1843 or PflA506_2315 or PflA506_2316 or PflA506_2317 or PflA506_3340 | -
2-oxoglutarate:ferredoxin oxidoreductase (decarboxylating) | 2 H(+) + CO(2) + 2 reduced ferredoxin + succinyl-CoA(5-) <=> CoA + 2 oxidized ferredoxin + 2-oxoglutarate | intracellular | 1.2.7.3 | PflA506_1841 or PflA506_1842 or PflA506_1843 or PflA506_3340 | -
ATP:pyruvate,water phosphotransferase | H2O + pyruvate + ATP <=> 2 H(+) + AMP + phosphoenolpyruvate + phosphate | intracellular | 2.7.9.2 | PflA506_3923 or PflA506_1820 or PflA506_4259 | -
(S)-3-Hydroxybutanoyl-CoA:NAD+ oxidoreductase | H(+) + NADH(2-) + acetoacetyl-CoA(4-) <=> (S)-3-hydroxybutanoyl-CoA(4-) + NAD(+) | intracellular | 1.1.1.157, 1.1.1.211, 1.1.1.35 | PflA506_1567 or PflA506_3966 or PflA506_4971 | -
(S)-3-Hydroxybutanoyl-CoA hydro-lyase | H2O + crotonoyl-CoA(4-) <=> (S)-3-hydroxybutanoyl-CoA(4-) | intracellular | 4.2.1.-, 4.2.1.116, 4.2.1.17, 4.2.1.55 | PflA506_1567 or PflA506_2695 or PflA506_2918 or PflA506_3962 or PflA506_3966 | -
5-methyltetrahydrofolate:NAD+ oxidoreductase | H(+) + NADH(2-) + (6R)-5,10-methylenetetrahydrofolate <=> 5-methyltetrahydrofolate(2-) + NAD(+) | intracellular | 1.5.1.20 | PflA506_5020 | -
3-Hydroxypropionyl-CoA hydro-lyase | H2O + acryloyl-CoA(4-) <=> 3-hydroxypropanoyl-CoA(4-) | intracellular | 4.2.1.116, 4.2.1.17 | PflA506_1567 or PflA506_2695 or PflA506_2918 or PflA506_3962 or PflA506_3966 | -
(3S)-citramalyl-CoA hydro-lyase (mesaconyl-C4-CoA-forming) | (3S)-citramalyl-CoA(5-) <=> mesaconyl-C4-CoA + H2O | intracellular | - | PflA506_2552 | -

Subsystem: Carbon fixation pathways in prokaryotes